fatty acid elongation -- saturated in an organism or community that the file does not name
Subsystem of AedesFastafaa_SEED_model (natJimenez/eukaryo_methods), a genome-scale metabolic model of an organism or community that the file does not name. It holds 6 reactions.
The model file names no subsystems; reactions are grouped by the subsystem or pathway that their identifiers have in BiGG, VMH, KEGG or MetaCyc, so a group may be only a fragment of its pathway.

1. beta hydroxybutyryl acyl carrier protein dehydrase d0 (rxn18935_d0), EC 4.2.1.58
   Beta-3-hydroxybutyryl-ACPs => H2O + Crotonyl-ACPs  (stroma_0)
   Genes: unknown gene

2. (3R)-3-hydroxyoctanoyl-[acyl-carrier protein] hydro-lyase (oct-2-enoyl-[acyl-carrier protein]-forming) (rxn18936_d0), EC 4.2.1.59
   3-Hydroxy-octanoyl-ACPs <=> H2O + (2E)-Octenoyl-[acp]  (stroma_0)
   Genes: unknown gene

3. 3-oxo-cis-vaccenoyl-[acyl-carrier protein] reductase (rxn25661_d0), EC 1.1.1.100
   NADP + (R)-3-hydroxy-cis-vacc-11-enoyl-[acp] <=> NADPH + H+ + 3-oxo-cis-vaccenoyl-ACPs  (stroma_0)
   Genes: unknown gene

4. 3-hydroxy-cis-vaccenoyl-[acyl-carrier protein] dehydratase (rxn25662_d0), EC 4.2.1.61
   (R)-3-hydroxy-cis-vacc-11-enoyl-[acp] => H2O + a ( 2-trans-11-cis)-octadeca-2,11-dienoyl-[acyl-carrier protein]  (stroma_0)
   Genes: unknown gene

5. 3-oxo-stearoyl-[acyl-carrier protein] reductase (rxn25718_d0), EC 1.1.1.100
   NADP + O-(S-3R-hydroxyoctadecanoylpantetheine-4'-phosphoryl)-L-serine residue <=> NADPH + H+ + 3-Oxostearoyl-[acp]  (stroma_0)
   Genes: unknown gene

6. 3-hydroxystearoyl-[acyl-carrier protein] dehydratase (rxn25719_d0), EC 4.2.1.59
   O-(S-3R-hydroxyoctadecanoylpantetheine-4'-phosphoryl)-L-serine residue <=> H2O + (2E)-Octadecenoyl-[acp]  (stroma_0)
   Genes: unknown gene